A KEGG organism pathway
Organism: Salmonella enterica subsp. enterica serovar Agona SL483 (Prokaryotes > Bacteria > Enterobacteria > Salmonella)
Genes are placed on KEGG's reference pathway by orthology. The organism may not use every step.

Interactions and regulation (reference wiring, genes placed by orthology):
* Key: -> activation, -| inhibition, => induced expression, =| repressed expression, --- binding, -+- dissociation, ..> indirect effect, -/- lost interaction, ... state change.
* ptsI -> ptsH/SeAg_B4005 [ptsH] (phosphorylation)
* ptsH/SeAg_B4005 [ptsH] -> the complex of crr + ptsG; nagE; crr; SeAg_B2732 [scrA]; the complex of treB + crr; the complex of chbC + chbB + SeAg_B1857 [celC]; SeAg_B3901 [mtlA]; the complex of manZ/SeAg_B4592 [manZ] + manY + manX; the complex of SeAg_B2953 [srlE] + SeAg_B2954 [srlB] + SeAg_B2952 [srlA]; the complex of SeAg_B1548 [gatB]/SeAg_B3446 [gatB]/SeAg_B4009 [gatB] + SeAg_B1547 [gatC]/SeAg_B3447 [gatC]/SeAg_B4008 [gatC] + SeAg_B1545 [gatA]/SeAg_B3445 [gatA]/SeAg_B4010 [gatA]; the complex of ulaA/SeAg_B0921 [ulaA]/SeAg_B2483 [ulaA] + ulaC/SeAg_B2485 [ulaC] + ulaB/SeAg_B2484 [ulaB]; the complex of SeAg_B3996 [dgaB] + SeAg_B3997 [dgaA] + SeAg_B3994 [dgaD] + SeAg_B3995 [dgaC] (phosphorylation)
* The complex of crr + ptsG is linked to D-Glucose 6-phosphate (relation type not given)
* The complex of manZ/SeAg_B4592 [manZ] + manY + manX is linked to D-Mannose 6-phosphate (relation type not given)
* nagE is linked to N-Acetyl-D-glucosamine 6-phosphate (relation type not given)
* crr is linked to Maltose 6'-phosphate/D-Glucose 6-phosphate (relation type not given)
* SeAg_B2732 [scrA] is linked to Sucrose 6-phosphate (relation type not given)
* crr is linked to Arbutin 6-phosphate/Salicin 6-phosphate/6-Phospho-beta-D-glucosyl-(1,4)-D-glucose (relation type not given)
* crr is linked to N-Acetylmuramic acid 6-phosphate (relation type not given)
* The complex of treB + crr is linked to alpha,alpha'-Trehalose 6-phosphate (relation type not given)
* The complex of SeAg_B3996 [dgaB] + SeAg_B3997 [dgaA] + SeAg_B3994 [dgaD] + SeAg_B3995 [dgaC] is linked to D-Glucosaminate-6-phosphate (relation type not given)
* The complex of SeAg_B1548 [gatB]/SeAg_B3446 [gatB]/SeAg_B4009 [gatB] + SeAg_B1547 [gatC]/SeAg_B3447 [gatC]/SeAg_B4008 [gatC] + SeAg_B1545 [gatA]/SeAg_B3445 [gatA]/SeAg_B4010 [gatA] is linked to Galactitol 1-phosphate (relation type not given)
* The complex of SeAg_B2953 [srlE] + SeAg_B2954 [srlB] + SeAg_B2952 [srlA] is linked to Sorbitol 6-phosphate (relation type not given)
* SeAg_B3901 [mtlA] is linked to D-Mannitol 1-phosphate (relation type not given)
* The complex of ulaA/SeAg_B0921 [ulaA]/SeAg_B2483 [ulaA] + ulaC/SeAg_B2485 [ulaC] + ulaB/SeAg_B2484 [ulaB] is linked to L-Ascorbate 6-phosphate (relation type not given)
* The complex of chbC + chbB + SeAg_B1857 [celC] is linked to N,N'-Diacetylchitobiose 6'-phosphate/6-Phospho-beta-D-glucosyl-(1,4)-D-glucose (relation type not given)
* ptsI -> fruB/ptsH/SeAg_B4005 [ptsH] (phosphorylation)
* fruB/ptsH/SeAg_B4005 [ptsH] -> SeAg_B2352 [fruA]/SeAg_B4083 [fruA] (phosphorylation)
* D-Glucose is linked to the complex of crr + ptsG (relation type not given)
* D-Mannose is linked to the complex of manZ/SeAg_B4592 [manZ] + manY + manX (relation type not given)
* fruK is linked to beta-D-Fructose 1,6-bisphosphate (relation type not given)
* N-Acetyl-D-glucosamine is linked to nagE (relation type not given)
* Maltose/D-Glucose is linked to crr (relation type not given)
* ptsP -> ptsO (phosphorylation)
* ptsO -> ptsN (phosphorylation)
* Sucrose is linked to SeAg_B2732 [scrA] (relation type not given)
* Arbutin/Salicin/Cellobiose is linked to crr (relation type not given)
* Nitrogen is linked to ptsN (relation type not given)
* alpha,alpha-Trehalose is linked to the complex of treB + crr (relation type not given)
* N-Acetylmuramate is linked to crr (relation type not given)
* D-Sorbitol is linked to the complex of SeAg_B2953 [srlE] + SeAg_B2954 [srlB] + SeAg_B2952 [srlA] (relation type not given)
* Galactitol is linked to the complex of SeAg_B1548 [gatB]/SeAg_B3446 [gatB]/SeAg_B4009 [gatB] + SeAg_B1547 [gatC]/SeAg_B3447 [gatC]/SeAg_B4008 [gatC] + SeAg_B1545 [gatA]/SeAg_B3445 [gatA]/SeAg_B4010 [gatA] (relation type not given)
* 2-Amino-2-deoxy-D-gluconate is linked to the complex of SeAg_B3996 [dgaB] + SeAg_B3997 [dgaA] + SeAg_B3994 [dgaD] + SeAg_B3995 [dgaC] (relation type not given)
* Mannitol is linked to SeAg_B3901 [mtlA] (relation type not given)
* Ascorbate is linked to the complex of ulaA/SeAg_B0921 [ulaA]/SeAg_B2483 [ulaA] + ulaC/SeAg_B2485 [ulaC] + ulaB/SeAg_B2484 [ulaB] (relation type not given)
* Cellobiose/Chitobiose is linked to the complex of chbC + chbB + SeAg_B1857 [celC] (relation type not given)

Genes:
* ptsI (SeAg_B2577): phosphoenolpyruvate-protein phosphotransferase [K08483; EC 2.7.3.9]
* ptsH (SeAg_B2576): phosphocarrier protein PtsH [K02784]
* SeAg_B4005: phosphotransferase system HPr enzyme [K02784]
* crr (SeAg_B2578): PTS system, glucose-specific IIA component [K02777; EC 2.7.1.-]
* ptsG (SeAg_B1982): PTS system, glucose-specific IIBC component [K02779; EC 2.7.1.199]
* nagE (SeAg_B0732): pts system, N-acetylglucosamine-specific iibc component [K02804; EC 2.7.1.193]
* SeAg_B2732: phosphotransferase system, eiic [K02810; EC 2.7.1.211]
* treB (SeAg_B4737): PTS system, trehalose-specific IIBC component [K02819; EC 2.7.1.201]
* SeAg_B3901: pts system mannitol-specific eiicba component [K02800; EC 2.7.1.197]
* SeAg_B1857: N,n'-diacetylchitobiose-specific phosphotransferase enzyme iiacomponent [K02759; EC 2.7.1.196, 2.7.1.205]
* chbB (SeAg_B1859): PTS system, N,N'-diacetylchitobiose-specific IIB component [K02760; EC 2.7.1.196, 2.7.1.205]
* chbC (SeAg_B1858): PTS system, N,N'-diacetylchitobiose-specific IIC component [K02761]
* manX (SeAg_B1302): PTS system, mannose-specific IIAB component [K02794; EC 2.7.1.191]
* manY (SeAg_B1301): PTS system, mannose-specific IIC component [K02795]
* manZ (SeAg_B1300): PTS system, mannose-specific IID component [K02796]
* SeAg_B4592: fructose permease iid component [K02796]
* SeAg_B3997: PTS system fructose IIA component [K17464; EC 2.7.1.203]
* SeAg_B3996: PTS system sorbose subfamily IIB component [K17465; EC 2.7.1.203]
* SeAg_B3995: PTS system sorbose-specific iic component [K17466]
* SeAg_B3994: PTS system mannose/fructose/sorbose family IID component [K17467]
* SeAg_B2954: glucitol/sorbitol-specific phosphotransferase enzyme iia component [K02781; EC 2.7.1.198]
* SeAg_B2953: glucitol/sorbitol-specific phosphotransferase enzyme iib component [K02782; EC 2.7.1.198]
* SeAg_B2952: glucitol/sorbitol permease iic component [K02783]
* SeAg_B1545: phosphoenolpyruvate-dependent sugar phosphotransferase system, EIIA 2 [K02773; EC 2.7.1.200]
* SeAg_B3445: galactitol-specific phosphotransferase enzyme iia component [K02773; EC 2.7.1.200]
* SeAg_B4010: putative phosphoenolpyruvate-dependent sugar phosphotransferase system, eiia 2 [K02773; EC 2.7.1.200]
* SeAg_B1548: PTS system, Lactose/Cellobiose specific IIB subunit [K02774; EC 2.7.1.200]
* SeAg_B3446: galactitol-specific phosphotransferase enzyme iib component [K02774; EC 2.7.1.200]
* SeAg_B4009: putative IIB component of PTS system [K02774; EC 2.7.1.200]
* SeAg_B1547: PTS system, IIc component [K02775]
* SeAg_B3447: PTS family galactitol-specific enzyme IIC [K02775]
* SeAg_B4008: PTS system, galactitol-specific IIC component [K02775]
* SeAg_B2485: PTS family enzyme IIA, mannitol-specific, cryptic [K02821; EC 2.7.1.194]
* ulaC (SeAg_B4663): ascorbate-specific phosphotransferase enzyme IIA component [K02821; EC 2.7.1.194]
* SeAg_B2484: phosphotransferase system, lactose/cellobiose-specific IIB subunit [K02822; EC 2.7.1.194]
* ulaB (SeAg_B4662): ascorbate-specific phosphotransferase enzyme IIB component [K02822; EC 2.7.1.194]
* SeAg_B0921: ascorbate-specific PTS system enzyme IIC [K03475]
* SeAg_B2483: ascorbate-specific PTS system enzyme IIC [K03475]
* ulaA (SeAg_B4661): ascorbate-specific permease IIC component [K03475]
* fruB (SeAg_B2354): PTS system fructose-specific phosphotransferase enzyme IIA component [K11183; EC 2.7.1.202]
* SeAg_B2352: pts system fructose-specific eiibc component [K02770; EC 2.7.1.202]
* SeAg_B4083: pts system fructose-specific eiibc component [K02770; EC 2.7.1.202]
* fruK (SeAg_B2353): 1-phosphofructokinase [K00882; EC 2.7.1.56]
* ptsP (SeAg_B3150): phosphoenolpyruvate-protein phosphotransferase [K08484; EC 2.7.3.9]
* ptsO (SeAg_B3514): phosphocarrier protein NPr [K08485]
* ptsN (SeAg_B3512): PTS IIA-like nitrogen-regulatory protein PtsN [K02806; EC 2.7.1.-]

The pathway described above: Phosphotransferase system (PTS) - Salmonella enterica subsp. enterica serovar Agona SL483
KEGG pathway sea02060
Class: Environmental Information Processing > Membrane transport
